Exchange and demand reactions in Johnsonella ignava ATCC 51276
Subsystem of EMBL GEMs Johnsonella ignava ATCC 51276, a genome-scale metabolic model of Johnsonella ignava ATCC 51276. It holds 123 reactions.

Boundary reactions, extracellular space, both ways: H2O; Meso-2,6-Diaminoheptanedioate; H+; 2-Phosphoglycolate; L-Leucine; 3-Oxoadipate; L-Alanine; Chloride; 4-Aminobutanoate; Acetaldehyde; Acetate; Choline; N-Acetyl-D-mannosamine; Phosphate; Riboflavin; Adenosine; Ammonium; Adenine; D-Alanyl-D-alanine; L-Cysteine; D-Alanine; L-Glutamine; Glycine; L-Threonine; L-Arginine; Allantoin; Cys-Gly; D Arabinose; Fe3+; L-Lysine; Ornithine; L-Aspartate; Potassium; L-Proline; Methanol; Butyrate (n-C4:0); Calcium; 1,5-Diaminopentane; L-Citrulline; Magnesium; Mn2+; Co2+; Zinc; Formate; CMP; CO2; Coenzyme A; Cu2+; O2; L-Glutamate; Decanoate (n-C10:0); D-Lactate; D-Serine; Hexadecenoate (n-C16:1); Octadecanoate (n-C18:0); Ethanolamine; Ethanol; H2; Formaldehyde; Fe2+; Folate; D-Galactose; Galactitol; D-Glucosamine; D-Gluconate; D-Glucuronate; Glycine betaine; Glycerol; Guanine; Hydrogen sulfide; L-Histidine; Hypoxanthine; Hexanoate (n-C6:0); Taurine; Indole 3 acetaldehyde; L-Isoleucine; Indole; Lactose; L-Lactate; Maltohexaose; Two linked disacharide pentapeptide murein units (uncrosslinked, middle of chain); Two disacharide linked murein units, pentapeptide crosslinked tetrapeptide (A2pm->D-ala) (middle of chain); Two disacharide linked murein units, pentapeptide corsslinked tripeptide (A2pm->A2pm) (middle of chain); Three linked disacharide pentapeptide murein units (uncrosslinked, middle of chain); Three disacharide linked murein units (pentapeptide crosslinked tetrapeptide (A2pm->D-ala) tetrapeptide corsslinked tetrapeptide (A2pm->D-ala)) (middle of chain); Two disacharide linked murein units, tetrapeptide corsslinked tetrapeptide (A2pm->D-ala) (middle of chain); Three disacharide linked murein units (tetrapeptide crosslinked tetrapeptide (A2pm->D-ala) & tetrapeptide corsslinked tetrapeptide (A2pm->D-ala)) (middle of chain); Two linked disacharide pentapeptide and tetrapeptide murein units (uncrosslinked, middle of chain); Two linked disacharide tetrapeptide murein units (uncrosslinked, middle of chain); Two linked disacharide tetrapeptide and tripeptide murein units (uncrosslinked, middle of chain); Two linked disacharide pentapeptide and tripeptide murein units (uncrosslinked, middle of chain); L-Methionine; L methionine R oxide; Undecaprenyl-diphospho-N-acetylmuramoyl-(N-acetylglucosamine)-L-ala-D-glu-meso-2,6-diaminopimeloyl-D-ala-D-ala; Undecaprenyl diphosphate; Nicotinate; Nitrite; Nitrate; Undecaprenyl diphosphate galactose-rhamnose-mannose-abequose-acetyl; Octanoate (n-C8:0); (R)-Pantothenate; Propionate (n-C3:0); Putrescine; Pyruvate; Sulfate; L-Valine; Raffinose; Ribitol; D-Sorbitol; Sulfite; Sulfur; Sucrose; Thiamin; Thymidine; Thymine; Toluene; Thiosulfate; Tetradecenoate (n-C14:1); Undecaprenyl phosphate; D-Xylose.
Boundary reactions, cytosol, leaves the system: Aminoacetaldehyde; (2R,4S)-2-methyl-2,3,3,4-tetrahydroxytetrahydrofuran; Siroheme.